# Fluorobenzoate degradation - Pantoea ananatis LMG 20103
KEGG pathway pam00364
Organism: Pantoea ananatis LMG 20103 (Prokaryotes > Bacteria > Enterobacteria > Pantoea)
Genes are placed on KEGG's reference pathway by orthology. The organism may not use every step.
Class: Metabolism > Xenobiotics biodegradation and metabolism

Reactions:
  5-Fluoromuconolactone => 2-Maleylacetate. 5-Fluoromuconolactone + H2O <=> 2-Maleylacetate + Hydrofluoric acid (R08120, EC 3.1.1.45). Catalysed by carboxymethylenebutenolidase: ysgA (PANA_0187).
  4-Fluoromuconolactone => 2-Maleylacetate. 4-Fluoromuconolactone + H2O <=> 2-Maleylacetate + Hydrofluoric acid (R08121, EC 3.1.1.45). Catalysed by carboxymethylenebutenolidase: ysgA.
